pyruvate fermentation to butanoate in an organism or community that the file does not name
Subsystem of azospira_genomic (mishakula-group/community_sampling), a genome-scale metabolic model of an organism or community that the file does not name. It holds 45 reactions and 11 genes.
The model file names no subsystems; reactions are grouped by the subsystem or pathway that their identifiers have in BiGG, VMH, KEGG or MetaCyc, so a group may be only a fragment of its pathway.

1. ATP:butanoate 1-phosphotransferase, EC 2.7.2.7, 2.7.2.1, 2.7.2.15, 2.7.2.14
   ATP0 + Butyrate0 → ADP0 + Butanoylphosphate0  (oryzae_c)
   Genes: oryzae_NC_016616_1_3245269_3246447 Closed in the default model.

2. ATP:branched-chain-fatty-acid 1-phosphotransferase, EC 2.7.2.7, 2.7.2.1, 2.7.2.15, 2.7.2.14
   H+0 [oryzae_c] + ATP0 [oryzae_c] + Isobutyrate0 [oryzae_c] + 0.01 oryzae_rxn02812_oryzae_c0_oryzae_c upper bound [fraction_reaction] ⇌ ADP0 [oryzae_c] + 2-Methylpropionyl phosphate0 [oryzae_c] + 0.01 oryzae_rxn02812_oryzae_c0_oryzae_c lower bound [fraction_reaction]
   Genes: oryzae_NC_016616_1_3245269_3246447

3. butanoyl-CoA:phosphate butanoyltransferase, EC 2.3.1.19
   Phosphate0 [oryzae_c] + Butyryl-CoA0 [oryzae_c] + 0.01 oryzae_PBUTT_oryzae_c upper bound [fraction_reaction] ⇌ CoA0 [oryzae_c] + Butanoylphosphate0 [oryzae_c] + 0.01 oryzae_PBUTT_oryzae_c lower bound [fraction_reaction]
   Genes: oryzae_NC_016616_1_3244382_3245233

4. Acetyl-CoA:acetyl-CoA C-acetyltransferase, EC 2.3.1.9, 2.3.1.16
   2 Acetyl-CoA0 [oryzae_c] + 0.01 oryzae_ACACT1_oryzae_c upper bound [fraction_reaction] ⇌ CoA0 [oryzae_c] + Acetoacetyl-CoA0 [oryzae_c] + 0.01 oryzae_ACACT1_oryzae_c lower bound [fraction_reaction]
   Genes: oryzae_NC_016616_1_1002379_1003551 or oryzae_NC_016616_1_319623_318427 or oryzae_NC_016616_1_331042_329777 or oryzae_NC_016616_1_3484069_3482900

5. (S)-3-Hydroxybutanoyl-CoA:NAD+ oxidoreductase, EC 1.1.1.35
   NAD0 [oryzae_c] + (S)-3-Hydroxybutyryl-CoA0 [oryzae_c] + 0.01 oryzae_HACD1_oryzae_c upper bound [fraction_reaction] ⇌ H+0 [oryzae_c] + NADH0 [oryzae_c] + Acetoacetyl-CoA0 [oryzae_c] + 0.01 oryzae_HACD1_oryzae_c lower bound [fraction_reaction]
   Genes: oryzae_NC_016616_1_328770_326938

6. (S)-3-Hydroxyhexadecanoyl-CoA:NAD+ oxidoreductase, EC 1.1.1.35
   NAD0 [oryzae_c] + (S)-3-Hydroxyhexadecanoyl-CoA0 [oryzae_c] + 0.01 oryzae_HACD7_oryzae_c upper bound [fraction_reaction] ⇌ H+0 [oryzae_c] + NADH0 [oryzae_c] + 3-Oxopalmitoyl-CoA0 [oryzae_c] + 0.01 oryzae_HACD7_oryzae_c lower bound [fraction_reaction]
   Genes: oryzae_NC_016616_1_328770_326938

7. myristoyl-CoA:acetylCoA C-myristoyltransferase, EC 2.3.1.16
   Acetyl-CoA0 [oryzae_c] + Myristoyl-CoA0 [oryzae_c] + 0.01 oryzae_ACACT7m_oryzae_c upper bound [fraction_reaction] ⇌ CoA0 [oryzae_c] + 3-Oxopalmitoyl-CoA0 [oryzae_c] + 0.01 oryzae_ACACT7m_oryzae_c lower bound [fraction_reaction]
   Genes: oryzae_NC_016616_1_331042_329777

8. Succinyl-CoA:acetyl-CoA C-acyltransferase, EC 2.3.1.16
   CoA0 [oryzae_c] + 3-Oxoadipyl-CoA0 [oryzae_c] + 0.01 oryzae__3OXCOAT_oryzae_c lower bound [fraction_reaction] → Acetyl-CoA0 [oryzae_c] + Succinyl-CoA0 [oryzae_c]
   Genes: oryzae_NC_016616_1_331042_329777

9. acetyl-CoA:propanoyl-CoA 2-C-acetyltransferase, EC 2.3.1.16
   Acetyl-CoA0 [oryzae_c] + Propionyl-CoA0 [oryzae_c] + 0.01 oryzae_ACACT10m_oryzae_c upper bound [fraction_reaction] ⇌ CoA0 [oryzae_c] + 2-Methylacetoacetyl-CoA0 [oryzae_c] + 0.01 oryzae_ACACT10m_oryzae_c lower bound [fraction_reaction]
   Genes: oryzae_NC_016616_1_331042_329777

10. butanoyl-CoA:acetyl-CoA C-butanoyltransferase, EC 2.3.1.16
   Acetyl-CoA0 [oryzae_c] + Butyryl-CoA0 [oryzae_c] + 0.01 oryzae_ACACT2_oryzae_c upper bound [fraction_reaction] ⇌ CoA0 [oryzae_c] + 3-Oxohexanoyl-CoA0 [oryzae_c] + 0.01 oryzae_ACACT2_oryzae_c lower bound [fraction_reaction]
   Genes: oryzae_NC_016616_1_331042_329777

11. (S)-hydroxyhexanoyl-CoA:NAD+ oxidoreductase, EC 1.1.1.35
   NAD0 [oryzae_c] + (S)-Hydroxyhexanoyl-CoA0 [oryzae_c] + 0.01 oryzae_HACD2_oryzae_c upper bound [fraction_reaction] ⇌ H+0 [oryzae_c] + NADH0 [oryzae_c] + 3-Oxohexanoyl-CoA0 [oryzae_c] + 0.01 oryzae_HACD2_oryzae_c lower bound [fraction_reaction]
   Genes: oryzae_NC_016616_1_328770_326938

12. (S)-3-hydroxydodecanoyl-CoA:NAD+ oxidoreductase, EC 1.1.1.35
   NAD0 [oryzae_c] + (S)-3-Hydroxydodecanoyl-CoA0 [oryzae_c] + 0.01 oryzae_HACD5_oryzae_c upper bound [fraction_reaction] ⇌ H+0 [oryzae_c] + NADH0 [oryzae_c] + 3-Oxododecanoyl-CoA0 [oryzae_c] + 0.01 oryzae_HACD5_oryzae_c lower bound [fraction_reaction]
   Genes: oryzae_NC_016616_1_328770_326938

13. Decanoyl-CoA:acetyl-CoA C-acyltransferase, EC 2.3.1.16
   Acetyl-CoA0 [oryzae_c] + Decanoyl-CoA0 [oryzae_c] + 0.01 oryzae_ACACT5r_1_oryzae_c upper bound [fraction_reaction] ⇌ CoA0 [oryzae_c] + 3-Oxododecanoyl-CoA0 [oryzae_c] + 0.01 oryzae_ACACT5r_1_oryzae_c lower bound [fraction_reaction]
   Genes: oryzae_NC_016616_1_331042_329777

14. Octanoyl-CoA:acetyl-CoA C-acyltransferase, EC 2.3.1.16
   Acetyl-CoA0 [oryzae_c] + Octanoyl-CoA0 [oryzae_c] + 0.01 oryzae_ACACT4m_oryzae_c upper bound [fraction_reaction] ⇌ CoA0 [oryzae_c] + 3-Oxodecanoyl-CoA0 [oryzae_c] + 0.01 oryzae_ACACT4m_oryzae_c lower bound [fraction_reaction]
   Genes: oryzae_NC_016616_1_331042_329777

15. (S)-hydroxydecanoyl-CoA:NAD+ oxidoreductase, EC 1.1.1.35
   NAD0 [oryzae_c] + (S)-Hydroxydecanoyl-CoA0 [oryzae_c] + 0.01 oryzae_HACD4_oryzae_c upper bound [fraction_reaction] ⇌ H+0 [oryzae_c] + NADH0 [oryzae_c] + 3-Oxodecanoyl-CoA0 [oryzae_c] + 0.01 oryzae_HACD4_oryzae_c lower bound [fraction_reaction]
   Genes: oryzae_NC_016616_1_328770_326938

16. (S)-hydroxyoctanoyl-CoA:NAD+ oxidoreductase, EC 1.1.1.35
   NAD0 [oryzae_c] + (S)-Hydroxyoctanoyl-CoA0 [oryzae_c] + 0.01 oryzae_HACD3_oryzae_c upper bound [fraction_reaction] ⇌ H+0 [oryzae_c] + NADH0 [oryzae_c] + 3-Oxooctanoyl-CoA0 [oryzae_c] + 0.01 oryzae_HACD3_oryzae_c lower bound [fraction_reaction]
   Genes: oryzae_NC_016616_1_328770_326938

17. Hexanoyl-CoA:acetyl-CoA C-acyltransferase, EC 2.3.1.16
   Acetyl-CoA0 [oryzae_c] + Hexanoyl-CoA0 [oryzae_c] + 0.01 oryzae_rxn03248_oryzae_c0_oryzae_c upper bound [fraction_reaction] ⇌ CoA0 [oryzae_c] + 3-Oxooctanoyl-CoA0 [oryzae_c] + 0.01 oryzae_rxn03248_oryzae_c0_oryzae_c lower bound [fraction_reaction]
   Genes: oryzae_NC_016616_1_331042_329777

18. R05506, EC 2.3.1.16
   CoA0 [oryzae_c] + Benzoyl acetyl-CoA0 [oryzae_c] + 0.01 oryzae_rxn03796_oryzae_c0_oryzae_c upper bound [fraction_reaction] ⇌ H+0 [oryzae_c] + Acetyl-CoA0 [oryzae_c] + Benzoyl-CoA0 [oryzae_c] + 0.01 oryzae_rxn03796_oryzae_c0_oryzae_c lower bound [fraction_reaction]
   Genes: oryzae_NC_016616_1_331042_329777

19. Acyl-CoA:acetyl-CoA C-acyltransferase, EC 2.3.1.16
   Acetyl-CoA0 [oryzae_c] + Acyl-CoA0 [oryzae_c] + 0.01 oryzae_KATp_oryzae_c upper bound [fraction_reaction] ⇌ CoA0 [oryzae_c] + 3-Oxoacyl-CoA0 [oryzae_c] + 0.01 oryzae_KATp_oryzae_c lower bound [fraction_reaction]
   Genes: oryzae_NC_016616_1_331042_329777

20. (3S)-3-Hydroxyacyl-CoA:NAD+ oxidoreductase, EC 1.1.1.35
   NAD0 [oryzae_c] + (S)-3-Hydroxyacyl-CoA0 [oryzae_c] + 0.01 oryzae_HACDp_oryzae_c upper bound [fraction_reaction] ⇌ H+0 [oryzae_c] + NADH0 [oryzae_c] + 3-Oxoacyl-CoA0 [oryzae_c] + 0.01 oryzae_HACDp_oryzae_c lower bound [fraction_reaction]
   Genes: oryzae_NC_016616_1_328770_326938

21. 3alpha,7alpha,24-trihydroxy-5beta-cholestanoyl-CoA:NAD+ oxidoreductase, EC 1.1.1.35
   NAD0 [oryzae_c] + 3alpha,7alpha,24-Trihydroxy-5betaholestanoyl-CoA0 [oryzae_c] + 0.01 oryzae_rxn03287_oryzae_c0_oryzae_c upper bound [fraction_reaction] ⇌ H+0 [oryzae_c] + NADH0 [oryzae_c] + 3alpha,7alpha-Dihydroxy-5beta-24-oxocholestanoyl-CoA0 [oryzae_c] + 0.01 oryzae_rxn03287_oryzae_c0_oryzae_c lower bound [fraction_reaction]
   Genes: oryzae_NC_016616_1_328770_326938

22. 3alpha,7alpha,12alpha,24-tetrahydroxy-5beta-cholestanoyl-CoA:NAD+ oxidoreductase, EC 1.1.1.35
   NAD0 [oryzae_c] + 3alpha,7alpha,12alpha,24-Tetrahydroxy-5betaholestanoyl-CoA0 [oryzae_c] + 0.01 oryzae_rxn03289_oryzae_c0_oryzae_c upper bound [fraction_reaction] ⇌ H+0 [oryzae_c] + NADH0 [oryzae_c] + 3alpha,7alpha,12alpha-Trihydroxy-5beta-24-oxocholestanoyl-CoA0 [oryzae_c] + 0.01 oryzae_rxn03289_oryzae_c0_oryzae_c lower bound [fraction_reaction]
   Genes: oryzae_NC_016616_1_328770_326938

23. 3alpha,7alpha,12alpha,24-tetrahydroxy-5beta-cholestanoyl-CoA:NAD+ oxidoreductase, EC 1.1.1.35
   NAD0 [oryzae_c] + (24R,25R)-3alpha,7alpha,12alpha,24-Tetrahydroxy-5betaholestan-26- oyl-CoA0 [oryzae_c] + 0.01 oryzae_rxn15495_oryzae_c0_oryzae_c upper bound [fraction_reaction] ⇌ H+0 [oryzae_c] + NADH0 [oryzae_c] + 3alpha,7alpha,12alpha-Trihydroxy-5beta-24-oxocholestanoyl-CoA0 [oryzae_c] + 0.01 oryzae_rxn15495_oryzae_c0_oryzae_c lower bound [fraction_reaction]
   Genes: oryzae_NC_016616_1_328770_326938

24. (3S)-3-Hydroxyacyl-CoA:NAD+ oxidoreductase, EC 1.1.1.35
   NAD0 [oryzae_c] + (Hydroxymethylphenyl)succinyl-CoA0 [oryzae_c] + 0.01 oryzae_rxn03860_oryzae_c0_oryzae_c upper bound [fraction_reaction] ⇌ H+0 [oryzae_c] + NADH0 [oryzae_c] + Benzoylsuccinyl-CoA0 [oryzae_c] + 0.01 oryzae_rxn03860_oryzae_c0_oryzae_c lower bound [fraction_reaction]
   Genes: oryzae_NC_016616_1_328770_326938

25. R05595, EC 4.2.1.55
   H2O0 [oryzae_c] + H+0 [oryzae_c] + Crotonyl-CoA0 [oryzae_c] + 0.01 oryzae_rxn03874_oryzae_c0_oryzae_c upper bound [fraction_reaction] ⇌ 3-Hydroxybutanoyl-CoA0 [oryzae_c] + 0.01 oryzae_rxn03874_oryzae_c0_oryzae_c lower bound [fraction_reaction]
   Genes: oryzae_NC_016616_1_1435340_1434567

26. (S)-3-hydroxyacyl-CoA:NAD+ oxidoreductase, EC 1.1.1.35
   H+0 [oryzae_c] + NADH0 [oryzae_c] + 3-Oxoadipyl-CoA0 [oryzae_c] + 0.01 oryzae_HADPCOADH3_oryzae_c lower bound [fraction_reaction] → NAD0 [oryzae_c] + (3S)-3-Hydroxyadipyl-CoA0 [oryzae_c]
   Genes: oryzae_NC_016616_1_328770_326938

27. R07890, EC 1.1.1.35
   NAD0 [oryzae_c] + 3-Hydroxy-OPC8-CoA0 [oryzae_c] + 0.01 oryzae_rxn07680_oryzae_c0_oryzae_c upper bound [fraction_reaction] ⇌ H+0 [oryzae_c] + NADH0 [oryzae_c] + 3-Oxo-OPC8-CoA0 [oryzae_c] + 0.01 oryzae_rxn07680_oryzae_c0_oryzae_c lower bound [fraction_reaction]
   Genes: oryzae_NC_016616_1_328770_326938

28. R07891, EC 2.3.1.16
   Acetyl-CoA0 [oryzae_c] + OPC6-CoA0 [oryzae_c] + 0.01 oryzae_rxn07681_oryzae_c0_oryzae_c upper bound [fraction_reaction] ⇌ CoA0 [oryzae_c] + 3-Oxo-OPC8-CoA0 [oryzae_c] + 0.01 oryzae_rxn07681_oryzae_c0_oryzae_c lower bound [fraction_reaction]
   Genes: oryzae_NC_016616_1_331042_329777

29. Lauroyl-CoA:acetyl-CoA C-acyltransferase, EC 2.3.1.16
   Acetyl-CoA0 [oryzae_c] + Lauroyl-CoA0 [oryzae_c] + 0.01 oryzae_ACACT6m_oryzae_c upper bound [fraction_reaction] ⇌ CoA0 [oryzae_c] + 3-Oxotetradecanoyl-CoA0 [oryzae_c] + 0.01 oryzae_ACACT6m_oryzae_c lower bound [fraction_reaction]
   Genes: oryzae_NC_016616_1_331042_329777

30. (S)-3-Hydroxytetradecanoyl-CoA:NAD+ oxidoreductase, EC 1.1.1.35
   H+0 [oryzae_c] + NADH0 [oryzae_c] + 3-Oxotetradecanoyl-CoA0 [oryzae_c] + 0.01 oryzae_HACD6_oryzae_c lower bound [fraction_reaction] → NAD0 [oryzae_c] + (S)-3-Hydroxytetradecanoyl-CoA0 [oryzae_c]
   Genes: oryzae_NC_016616_1_328770_326938

31. R07894, EC 1.1.1.35
   NAD0 [oryzae_c] + 3-Hydroxy-OPC6-CoA0 [oryzae_c] + 0.01 oryzae_rxn07684_oryzae_c0_oryzae_c upper bound [fraction_reaction] ⇌ H+0 [oryzae_c] + NADH0 [oryzae_c] + 3-Oxo-OPC6-CoA0 [oryzae_c] + 0.01 oryzae_rxn07684_oryzae_c0_oryzae_c lower bound [fraction_reaction]
   Genes: oryzae_NC_016616_1_328770_326938

32. R07895, EC 2.3.1.16
   Acetyl-CoA0 [oryzae_c] + OPC4-CoA0 [oryzae_c] + 0.01 oryzae_rxn07685_oryzae_c0_oryzae_c upper bound [fraction_reaction] ⇌ CoA0 [oryzae_c] + 3-Oxo-OPC6-CoA0 [oryzae_c] + 0.01 oryzae_rxn07685_oryzae_c0_oryzae_c lower bound [fraction_reaction]
   Genes: oryzae_NC_016616_1_331042_329777

33. R07899, EC 2.3.1.16
   Acetyl-CoA0 [oryzae_c] + (+)-7-Isojasmonic acid CoA0 [oryzae_c] + 0.01 oryzae_rxn07689_oryzae_c0_oryzae_c upper bound [fraction_reaction] ⇌ CoA0 [oryzae_c] + 3-Oxo-OPC4-CoA0 [oryzae_c] + 0.01 oryzae_rxn07689_oryzae_c0_oryzae_c lower bound [fraction_reaction]
   Genes: oryzae_NC_016616_1_331042_329777

34. R07937, EC 2.3.1.16
   Acetyl-CoA0 [oryzae_c] + (4Z,7Z,10Z,13Z,16Z,19Z)-Docosahexaenoyl-CoA0 [oryzae_c] + 0.01 oryzae_rxn07727_oryzae_c0_oryzae_c upper bound [fraction_reaction] ⇌ CoA0 [oryzae_c] + (6Z,9Z,12Z,15Z,18Z,21Z)-3-Oxotetracosahexa-6,9,12,15,18,21-enoyl-CoA0 [oryzae_c] + 0.01 oryzae_rxn07727_oryzae_c0_oryzae_c lower bound [fraction_reaction]
   Genes: oryzae_NC_016616_1_331042_329777

35. R07953, EC 2.3.1.16
   Acetyl-CoA0 [oryzae_c] + (4Z,7Z,10Z,13Z,16Z)-Docosapentaenoyl-CoA0 [oryzae_c] + 0.01 oryzae_rxn07743_oryzae_c0_oryzae_c upper bound [fraction_reaction] ⇌ CoA0 [oryzae_c] + (6Z,9Z,12Z,15Z,18Z)-3-Oxotetracosapenta-6,9,12,15,18-enoyl-CoA0 [oryzae_c] + 0.01 oryzae_rxn07743_oryzae_c0_oryzae_c lower bound [fraction_reaction]
   Genes: oryzae_NC_016616_1_331042_329777

36. 7-methyl-3-oxo-6-octenoyl-CoA:acetyl-CoA C-acyltransferase, EC 2.3.1.16
   CoA0 [oryzae_c] + 7-Methyl-3-oxo-6-octenoyl-CoA0 [oryzae_c] + 0.01 oryzae_rxn07880_oryzae_c0_oryzae_c upper bound [fraction_reaction] ⇌ Acetyl-CoA0 [oryzae_c] + 5-Methylhex-4-enoyl-CoA0 [oryzae_c] + 0.01 oryzae_rxn07880_oryzae_c0_oryzae_c lower bound [fraction_reaction]
   Genes: oryzae_NC_016616_1_331042_329777

37. 3-methylcrotonyl-CoA:acetyl-CoA C-acyltransferase, EC 2.3.1.16
   CoA0 [oryzae_c] + 5-Methyl-3-oxo-4-hexenoyl-CoA0 [oryzae_c] + 0.01 oryzae_rxn07884_oryzae_c0_oryzae_c upper bound [fraction_reaction] ⇌ H+0 [oryzae_c] + Acetyl-CoA0 [oryzae_c] + Dimethylacryloyl-CoA0 [oryzae_c] + 0.01 oryzae_rxn07884_oryzae_c0_oryzae_c lower bound [fraction_reaction]
   Genes: oryzae_NC_016616_1_331042_329777

38. R07898, EC 1.1.1.35
   NAD0 [oryzae_c] + 3-Hydroxy-OPC4-CoA0 [oryzae_c] + 0.01 oryzae_rxn07688_oryzae_c0_oryzae_c upper bound [fraction_reaction] ⇌ H+0 [oryzae_c] + NADH0 [oryzae_c] + 3-Oxo-OPC4-CoA0 [oryzae_c] + 0.01 oryzae_rxn07688_oryzae_c0_oryzae_c lower bound [fraction_reaction]
   Genes: oryzae_NC_016616_1_328770_326938

39. 3-hydroxy-5-methylhex-4-enoyl-CoA:NAD+ oxidoreductase, EC 1.1.1.35
   NAD0 [oryzae_c] + 3-Hydroxy-5-methylhex-4-enoyl-CoA0 [oryzae_c] + 0.01 oryzae_rxn07883_oryzae_c0_oryzae_c upper bound [fraction_reaction] ⇌ H+0 [oryzae_c] + NADH0 [oryzae_c] + 5-Methyl-3-oxo-4-hexenoyl-CoA0 [oryzae_c] + 0.01 oryzae_rxn07883_oryzae_c0_oryzae_c lower bound [fraction_reaction]
   Genes: oryzae_NC_016616_1_328770_326938

40. 3-Hydroxy-2-methylpropanoate:NAD+ oxidoreductase, EC 1.1.1.35
   NAD0 [oryzae_c] + (S)-3-Hydroxyisobutyrate0 [oryzae_c] + 0.01 oryzae_rxn15510_oryzae_c0_oryzae_c upper bound [fraction_reaction] ⇌ H+0 [oryzae_c] + NADH0 [oryzae_c] + (S)-Methylmalonate semialdehyde0 [oryzae_c] + 0.01 oryzae_rxn15510_oryzae_c0_oryzae_c lower bound [fraction_reaction]
   Genes: oryzae_NC_016616_1_328770_326938

41. Butyryl-CoA dehydrogenase (Etf complex), EC 1.3.1.109
   2 NADH0 [oryzae_c] + Crotonyl-CoA0 [oryzae_c] + 2 Oxidizedferredoxin0 [oryzae_c] + 0.01 oryzae_rxn90001_oryzae_c0_oryzae_c upper bound [fraction_reaction] → 2 NAD0 [oryzae_c] + Butyryl-CoA0 [oryzae_c] + 2 Reducedferredoxin0 [oryzae_c]
   Genes: (oryzae_NC_016616_1_3371981_3370998 or oryzae_NC_016616_1_574219_573218) and oryzae_NC_016616_1_3372915_3372289

42. 3-hydroxyacyl-CoA dehydrogenase (3-oxooctadecanoyl-CoA), EC 1.1.1.35
   NAD0 [oryzae_c] + (S)-3-Hydroxyoctadecanoyl-CoA0 [oryzae_c] + 0.01 oryzae_rxn08700_oryzae_c0_oryzae_c upper bound [fraction_reaction] → H+0 [oryzae_c] + NADH0 [oryzae_c] + 3-Oxostearoyl-CoA0 [oryzae_c]
   Genes: oryzae_NC_016616_1_328770_326938

43. 3-ketoacyl-CoA thiolase, EC 2.3.1.16
   CoA0 [oryzae_c] + 3-Oxostearoyl-CoA0 [oryzae_c] + 0.01 oryzae_rxn08767_oryzae_c0_oryzae_c upper bound [fraction_reaction] → H+0 [oryzae_c] + Acetyl-CoA0 [oryzae_c] + Palmitoyl-CoA0 [oryzae_c]
   Genes: oryzae_NC_016616_1_331042_329777

44. (S)-3-Hydroxybutanoyl-CoA hydro-lyase, EC 4.2.1.55
   (S)-3-Hydroxybutyryl-CoA0 [oryzae_c] + 0.01 oryzae_ECOAH1_oryzae_c upper bound [fraction_reaction] ⇌ H2O0 [oryzae_c] + Crotonyl-CoA0 [oryzae_c] + 0.01 oryzae_ECOAH1_oryzae_c lower bound [fraction_reaction]
   Genes: oryzae_NC_016616_1_1435340_1434567

45. (3R)-3-Hydroxybutanoyl-CoA hydro-lyase, EC 4.2.1.55
   (R)-3-Hydroxybutanoyl-CoA0 [oryzae_c] + 0.01 oryzae_rxn02168_oryzae_c0_oryzae_c upper bound [fraction_reaction] ⇌ H2O0 [oryzae_c] + Crotonyl-CoA0 [oryzae_c] + 0.01 oryzae_rxn02168_oryzae_c0_oryzae_c lower bound [fraction_reaction]
   Genes: oryzae_NC_016616_1_1435340_1434567